Nucleotide interconversion in Acinetobacter baumannii AB405E4
Subsystem of AGORA2 Acinetobacter baumannii AB405E4, a genome-scale metabolic model of Acinetobacter baumannii AB405E4, version 2.01. It holds 56 reactions and 32 genes.

1. Adenylate Kinase (ADK1), EC 2.7.4.3
   AMP + ATP <-> 2 ADP  (cytosol)
   Genes: 1222033.3.2946_17.peg
   Rhea 12976; KEGG R00127; MetaNetX MNXR95450

2. adenylate kinase (Inorganic triphosphate) (ADK2), EC 2.7.4.3
   AMP + triphosphate(5-) <-> ADP + Diphosphate  (cytosol)
   Genes: B822_RS0115075
   MetaNetX MNXR480

3. Adentylate Kinase (GTP) (ADK3), EC 2.7.4.10, 2.7.4.4
   AMP + GTP <-> ADP + GDP  (cytosol)
   Genes: 1222033.3.2946_17.peg
   MetaNetX MNXR95452

4. Adenylate Cyclase (ADNCYC), EC 4.6.1.1
   ATP -> 3,5-cyclic AMP(1-) + Diphosphate  (cytosol)
   Genes: (B822_RS0100890 or B822_RS0112965) or (B822_RS0112965 or B822_RS0100890)
   Rhea 15392; KEGG R00089; MetaNetX MNXR95444

5. ADPribose Diphosphatase (ADPRDP), EC 3.6.1.13
   ADPribose + Water -> AMP + 2 proton + alpha-D-Ribose 5-phosphate  (cytosol)
   Genes: B822_RS0106235 or B822_RS18395
   MetaNetX MNXR95480

6. Adenylosuccinate Synthase (ADSS), EC 6.3.4.4
   L-aspartate + GTP + IMP -> N6-(1,2-Dicarboxyethyl)-AMP + GDP + 2 proton + hydrogenphosphate  (cytosol)
   Genes: 1222033.3.2812.peg
   Rhea 15756; KEGG R01135; MetaNetX MNXR95495

7. Ap4A hydrolase (AP4AH), EC 3.6.1.41
   P(1),P(4)-bis(5-adenosyl) tetraphosphate(4-) + Water -> 2 ADP + 2 proton  (cytosol)
   Genes: B822_RS0114585
   MetaNetX MNXR734

8. 3, 5-Bisphosphate Nucleotidase (BPNT), EC 3.1.3.7, 3.1.3.97
   Water + adenosine 3,5-bismonophosphate(4-) -> AMP + hydrogenphosphate  (cytosol)
   Genes: B822_RS0113015
   Rhea 10043; KEGG R00188; MetaNetX MNXR96321

9. Cytidylate Kinase (CMP) (CYTK1), EC 2.7.4.14, 2.7.4.25
   ATP + CMP <-> ADP + CDP  (cytosol)
   Genes: B822_RS0112450
   Rhea 11603; KEGG R00512; MetaNetX MNXR97047

10. adenylate kinase (CTP) (ADK5)
   AMP + CTP <-> ADP + CDP  (cytosol)
   Genes: 1222033.3.2946_17.peg

11. Nucleoside-Diphosphate Kinase (ATP:CDP) (NDPK3), EC 2.7.4.6
   ATP + CDP <-> ADP + CTP  (cytosol)
   Genes: B822_RS0100180
   Rhea 25240; KEGG R00570; MetaNetX MNXR101936

12. dCTP deaminase (DCTPD2), EC 3.5.4.13
   CTP + Water + proton -> Ammonium + UTP  (cytosol)
   Genes: B822_RS0116780
   MetaNetX MNXR82167

13. CTP Synthase (NH3) (CTPS1), EC 6.3.4.2
   ATP + Ammonium + UTP -> ADP + CTP + 2 proton + hydrogenphosphate  (cytosol)
   Genes: B822_RS0115255
   Rhea 16600; KEGG R00571; MetaNetX MNXR96944

14. Nucleoside-Diphosphate Kinase (ATP:UDP) (NDPK2), EC 2.7.4.6
   ATP + UDP <-> ADP + UTP  (cytosol)
   Genes: 1222033.3.36_16.peg
   Rhea 25101; KEGG R00156; MetaNetX MNXR101935

15. Uridine triphosphate:AMP phosphotransferase (UTPATPT), EC 2.7.4.10
   AMP + UTP <-> ADP + UDP  (cytosol)
   Genes: 1222033.3.2946_17.peg
   MetaNetX MNXR73615

16. Ribonucleoside-Diphosphate Reductase (CDP) (RNDR3), EC 1.17.4.1
   CDP + Reduced thioredoxin -> dCDP + Water + Oxidized thioredoxin  (cytosol)
   Genes: B822_RS0111885 or B822_RS0111895
   KEGG R02024; MetaNetX MNXR104064

17. adenylate kinase (dCTP) (ADK8)
   AMP + dCTP <-> ADP + dCDP  (cytosol)
   Genes: 1222033.3.2946_17.peg

18. Cytidylate Kinase (dCMP) (CYTK2), EC 2.7.4.13, 2.7.4.14, 2.7.4.25
   ATP + dCMP <-> ADP + dCDP  (cytosol)
   Genes: B822_RS0112450
   Rhea 25097; KEGG R01665; MetaNetX MNXR97053

19. Nucleoside-Diphosphate Kinase (ATP:dCDP) (NDPK7), EC 2.7.4.6
   ATP + dCDP <-> ADP + dCTP  (cytosol)
   Genes: B822_RS0100180
   Rhea 27681; KEGG R02326; MetaNetX MNXR101939

20. dCTP deaminase (DCTPD), EC 3.5.4.13
   dCTP + Water + proton -> dUTP + Ammonium  (cytosol)
   Genes: B822_RS0116780
   Rhea 22683; KEGG R02325; MetaNetX MNXR97201

21. adenylate kinase (dUTP) (ADK11)
   AMP + dUTP <-> ADP + dUDP  (cytosol)
   Genes: 1222033.3.2946_17.peg

22. Nucleoside-Diphosphate Kinase (ATP:dUDP) (NDPK6), EC 2.7.4.6
   ATP + dUDP <-> ADP + dUTP  (cytosol)
   Genes: B822_RS0100180
   Rhea 28585; KEGG R02331; MetaNetX MNXR101938

23. Deoxyguanylate Kinase (dGMP:ATP) (DGK1), EC 2.7.4.12, 2.7.4.13, 2.7.4.8
   ATP + dGMP <-> ADP + dGDP  (cytosol)
   Genes: B822_RS0111645
   Rhea 12700; KEGG R02090; MetaNetX MNXR97320

24. adenylate kinase (dGTP) (ADK9)
   AMP + dGTP <-> ADP + dGDP  (cytosol)
   Genes: 1222033.3.2946_17.peg

25. Nucleoside-Diphosphate Kinase (ATP:dGDP) (NDPK5), EC 2.7.4.6
   ATP + dGDP <-> ADP + dGTP  (cytosol)
   Genes: B822_RS0100180
   Rhea 27693; KEGG R01857; MetaNetX MNXR96118

26. Deoxyuridine Phosphorylase (DURIPP), EC 2.4.2.1, 2.4.2.2, 2.4.2.3, 2.4.2.4
   Deoxyuridine + hydrogenphosphate <-> 2-Deoxy-D-ribose 1-phosphate + uracil  (cytosol)
   Genes: B822_RS0110650
   Rhea 22827; KEGG R02484; MetaNetX MNXR97818

27. hypoxanthine dehydrogenase (HXAND), EC 1.17.1.4
   Water + Hypoxanthine + Nicotinamide adenine dinucleotide -> proton + Nicotinamide adenine dinucleotide - reduced + Xanthine  (cytosol)
   Genes: B822_RS0107680 or B822_RS0107685 or B822_RS0107685
   Rhea 24673; KEGG R01768; MetaNetX MNXR100747

28. Purine-Nucleoside Phosphorylase (Xanthosine) (PUNP7), EC 2.4.2.-, 2.4.2.1
   hydrogenphosphate + xanthosine <-> alpha-D-Ribose 1-phosphate + Xanthine  (cytosol)
   Genes: B822_RS0110650
   Rhea 27641; KEGG R02297; MetaNetX MNXR103349

29. Purine-Nucleoside Phosphorylase (Adenosine) (PUNP1), EC 2.4.2.1
   Adenosine + hydrogenphosphate <-> Adenine + alpha-D-Ribose 1-phosphate  (cytosol)
   Genes: B822_RS0110650
   Rhea 27645; KEGG R01561; MetaNetX MNXR103343

30. IMP Dehydrogenase (IMPD), EC 1.1.1.205
   Water + IMP + Nicotinamide adenine dinucleotide -> proton + Nicotinamide adenine dinucleotide - reduced + Xanthosine 5-phosphate  (cytosol)
   Genes: 1222033.3.1758_19.peg
   Rhea 11711; KEGG R01130; MetaNetX MNXR100830

31. GMP Synthase (GMPS2), EC 6.3.5.2
   ATP + L-glutamine + Water + Xanthosine 5-phosphate -> AMP + L-glutamate + GMP + 2 proton + Diphosphate  (cytosol)
   Genes: 1222033.3.424_17.peg
   Rhea 11683; KEGG R01231; MetaNetX MNXR100384

32. Guanylate Kinase (GMP:ATP) (GK1), EC 2.7.4.8
   ATP + GMP <-> ADP + GDP  (cytosol)
   Genes: B822_RS0111645
   Rhea 20783; KEGG R00332; MetaNetX MNXR100144

33. guanylate kinase (GMPdATP) (GK2), EC 2.7.4.8
   dATP + GMP <-> dADP + GDP  (cytosol)
   Genes: B822_RS0111645
   MetaNetX MNXR69139

34. adenylate kinase (dATP) (ADK7)
   AMP + dATP <-> ADP + dADP  (cytosol)
   Genes: 1222033.3.2946_17.peg

35. Nucleoside-Diphosphate Kinase (ATP:dADP) (NDPK8), EC 2.7.4.6
   ATP + dADP <-> ADP + dATP  (cytosol)
   Genes: B822_RS0100180
   Rhea 27677; KEGG R01137; MetaNetX MNXR101940

36. ATP:AMP Phosphotransferase Ec:2.7.4.11 (r0345)
   ATP + dAMP(2-) <-> ADP + dADP  (cytosol)
   Genes: B822_RS0115075
   MetaNetX MNXR68634

37. 5-Nucleotidase (GMP) (NTD9), EC 3.1.3.5
   GMP + Water -> Guanosine + hydrogenphosphate  (cytosol)
   Genes: B822_RS0112245
   Rhea 27717; KEGG R01227; MetaNetX MNXR100381

38. 5-Nucleotidase (XMP) (NTD10), EC 3.1.3.5
   Water + Xanthosine 5-phosphate -> hydrogenphosphate + xanthosine  (cytosol)
   Genes: B822_RS0112245
   Rhea 28533; KEGG R02719; MetaNetX MNXR102029

39. Nucleoside-Diphosphate Kinase (ATP:GDP) (NDPK1), EC 2.7.4.6
   ATP + GDP <-> ADP + GTP  (cytosol)
   Genes: B822_RS0100180
   Rhea 27689; KEGG R00330; MetaNetX MNXR96119

40. 5-Nucleotidase (dAMP) (NTD6), EC 3.1.3.5, 3.1.3.89
   dAMP(2-) + Water -> 2-deoxyadenosine + hydrogenphosphate  (cytosol)
   Genes: B822_RS0112245
   Rhea 29374; KEGG R02088; MetaNetX MNXR102036

41. Deoxyadenosine Deaminase (DADA), EC 3.5.4.4
   2-deoxyadenosine + Water + proton -> Deoxyinosine + Ammonium  (cytosol)
   Genes: B822_RS0110140 or B822_RS0117450
   Rhea 28193; KEGG R02556; MetaNetX MNXR97076

42. 5-Nucleotidase (AMP) (NTD7), EC 3.1.3.5
   AMP + Water -> Adenosine + hydrogenphosphate  (cytosol)
   Genes: B822_RS0112245
   Rhea 29378; KEGG R00183; MetaNetX MNXR102037

43. 5-Nucleotidase (dGMP) (NTD8), EC 3.1.3.5, 3.1.3.89
   dGMP + Water -> Deoxyguanosine + hydrogenphosphate  (cytosol)
   Genes: B822_RS0112245
   Rhea 29382; KEGG R01968; MetaNetX MNXR102038

44. guanosine-3,5-bis(diphosphate) 3-diphosphatase (PPGPPDP), EC 3.1.7.2
   Water + Guanosine 3,5-bis(diphosphate) -> GDP + Diphosphate  (cytosol)
   Genes: B822_RS0111655 or B822_RS0105605
   MetaNetX MNXR69771

45. Ribonucleoside-Diphosphate Reductase (ADP) (RNDR1), EC 1.17.4.1
   ADP + Reduced thioredoxin -> dADP + Water + Oxidized thioredoxin  (cytosol)
   Genes: B822_RS0111885 or B822_RS0111895
   KEGG R02017; MetaNetX MNXR104060

46. Ribonucleoside-Diphosphate Reductase (GDP) (RNDR2), EC 1.17.4.1
   GDP + Reduced thioredoxin -> dGDP + Water + Oxidized thioredoxin  (cytosol)
   Genes: B822_RS0111885 or B822_RS0111895
   KEGG R02019; MetaNetX MNXR104062

47. Ribonucleoside-Diphosphate Reductase (UDP) (RNDR4), EC 1.17.4.1
   Reduced thioredoxin + UDP -> dUDP + Water + Oxidized thioredoxin  (cytosol)
   Genes: B822_RS0111885 or B822_RS0111895
   KEGG R02018; MetaNetX MNXR104066

48. Sulfate Adenylyltransferase (SADT), EC 2.7.7.4
   ATP + proton + sulfate -> 5-adenylyl sulfate(2-) + Diphosphate  (cytosol)
   Genes: 1222033.3.1406_10.peg or 1222033.3.1407_9.peg
   KEGG R00529; MetaNetX MNXR104240

49. Adenylyl-Sulfate Kinase (ADSK), EC 2.7.1.25
   5-adenylyl sulfate(2-) + ATP -> ADP + proton + Phosphoadenosine phosphosulfate  (cytosol)
   Genes: 1222033.3.1407_9.peg
   Rhea 24155; KEGG R00509; MetaNetX MNXR95159

50. Thymidylate Synthase (TMDS), EC 2.1.1.45
   dUMP + 5,10-Methylenetetrahydrofolate -> 7,8-Dihydrofolate + dTMP  (cytosol)
   Genes: 1222033.3.75_20.peg
   KEGG R02101; MetaNetX MNXR104889

51. DTMP Kinase (DTMPK), EC 2.7.4.12, 2.7.4.13, 2.7.4.9
   ATP + dTMP -> ADP + dTDP  (cytosol)
   Genes: B822_RS0101190 or B822_RS0111075
   Rhea 13520; KEGG R02094; MetaNetX MNXR97804

52. adenylate kinase (dTTP) (ADK10)
   AMP + dTTP <-> ADP + dTDP  (cytosol)
   Genes: 1222033.3.2946_17.peg

53. Nucleoside-Diphosphate Kinase (ATP:dTDP) (NDPK4), EC 2.7.4.6
   ATP + dTDP <-> ADP + dTTP  (cytosol)
   Genes: B822_RS0100180
   Rhea 27685; KEGG R02093; MetaNetX MNXR101937

54. UMP Kinase (UMPK), EC 2.7.4.14, 2.7.4.22, 2.7.4.4
   ATP + UMP <-> ADP + UDP  (cytosol)
   KEGG R00158; MetaNetX MNXR105118

55. ITPcytidine 5-phosphotransferase (CYTDK3), EC 2.7.4.14
   Cytidine + ITP(3-) -> CMP + proton + IDP(3-)  (cytosol)
   Genes: B822_RS0112450
   MetaNetX MNXR73711

56. Nucleoside-Diphosphate Kinase (ATP:IDP) (NDPK9), EC 2.7.4.6
   ATP + IDP(3-) <-> ADP + ITP(3-)  (cytosol)
   Genes: B822_RS0100180
   Rhea 30350; KEGG R00722; MetaNetX MNXR101941

Genes: 1222033.3.2946_17.peg, B822_RS0115075, B822_RS0100890, B822_RS0112965, B822_RS0106235, B822_RS18395, 1222033.3.1407_9.peg, 1222033.3.2812.peg, B822_RS0114585, B822_RS0113015, B822_RS0115255, B822_RS0112450, B822_RS0110140, B822_RS0117450, B822_RS0116780, B822_RS0111645, B822_RS0101190, B822_RS0111075, B822_RS0110650, 1222033.3.424_17.peg, B822_RS0107680, B822_RS0107685, 1222033.3.1758_19.peg, B822_RS0100180, 1222033.3.36_16.peg, B822_RS0112245, B822_RS0111655, B822_RS0105605, B822_RS0111885, B822_RS0111895, 1222033.3.1406_10.peg, 1222033.3.75_20.peg